Pathway: Cationic antimicrobial peptide (CAMP) resistance - Pseudomonas sp. ML2-2023-6
KEGG pathway psmz01503
Organism: Pseudomonas sp. ML2-2023-6 (Prokaryotes > Bacteria > other Gammaproteobacteria > Pseudomonas)
Derived from the reference map by orthology, which does not show that the pathway is active here.
Only part of this genome's gene assignments is listed here.
Class: Human Diseases > Drug resistance: antimicrobial

Interactions and regulation (reference wiring, genes placed by orthology)
lpxA activates KDO2-lipid A.

Genes
lpxA (V6L79_22350): UDP-N-acetylglucosamine acyltransferase [K00677; EC 2.3.1.129]
V6L79_08595: efflux RND transporter periplasmic adaptor subunit [K03585]
V6L79_15750: efflux RND transporter periplasmic adaptor subunit [K03585]
V6L79_19770: peptidylprolyl isomerase [K03767; EC 5.2.1.8]
arnT (V6L79_14975): 4-amino-4-deoxy-L-arabinose transferase [K07264; EC 2.4.2.43]
arnT (V6L79_15115): 4-amino-4-deoxy-L-arabinose transferase [K07264; EC 2.4.2.43]
arnC (V6L79_14990): undecaprenyl-phosphate 4-deoxy-4-formamido-L-arabinose transferase [K10012; EC 2.4.2.53]
arnE (V6L79_14970): undecaprenyl phosphate-alpha-L-ara4N flippase subunit ArnE [K12962]
arnD (V6L79_14980): undecaprenyl phosphate-alpha-L-ara4FN deformylase [K13014; EC 3.5.1.-]
mprF (V6L79_08720): phosphatidylglycerol lysyltransferase [K14205; EC 2.3.2.3]
